AGORA2 Escherichia coli KTE121: genome-scale metabolic model of Escherichia coli KTE121 (version 2.01)
AGORA2 reconstructs the metabolism of human-associated microbes: drafts from KBase/ModelSEED refined with the DEMETER pipeline (Heinken et al. 2023, PMID 36658342).

The model has 3607 reactions, 3140 metabolites and 1423 genes. Metabolites by compartment: cytosol 2014, extracellular space 563, periplasm 563.

Subsystems (reactions, genes):
- Transport, periplasmatic: 1157, 0
- Exchange/demand reaction: 583, 113
- Glycerophospholipid metabolism: 204, 75
- Drug metabolism: 185, 4
- Fatty acid synthesis: 132, 13
- Nucleotide interconversion: 86, 75
- Arginine and proline metabolism: 44, 66
- Cell wall biosynthesis: 39, 37
- Reactions with no subsystem: 39, 18
- Xenobiotics metabolism: 37, 47
- Glycolysis/gluconeogenesis: 35, 66
- Pyruvate metabolism: 34, 72
- Phenylalanine metabolism: 34, 43
- Valine, leucine, and isoleucine metabolism: 31, 36
- Pentose and glucuronate interconversions: 30, 54
- Pentose phosphate pathway: 30, 46
- Lipopolysaccharide biosynthesis: 30, 32
- Methionine and cysteine metabolism: 29, 40
- Folate metabolism: 29, 32
- Fructose and mannose metabolism: 29, 53
- Ubiquinone and other terpenoid-quinone biosynthesis: 28, 19
- Citric acid cycle: 26, 39
- Starch and sucrose metabolism: 24, 31
- Flavonoid, isoflavonoid, and polyphenol metabolism: 24, 22
- Glycine, serine, alanine, and threonine metabolism: 23, 42
- Pyrimidine synthesis: 23, 22
- Lysine metabolism: 22, 25
- NAD metabolism: 22, 28
- Glyoxylate and dicarboxylate metabolism: 21, 44
- Fatty acid oxidation: 21, 22
- Vitamin B12 metabolism: 21, 16
- Terpenoid backbone biosynthesis: 20, 16
- Biotin metabolism: 19, 13
- Tryptophan metabolism: 18, 28
- Peptide metabolism: 18, 9
- Pyrimidine catabolism: 17, 21
- Purine catabolism: 17, 24
- Aminosugar metabolism: 17, 37
- Histidine metabolism: 17, 20
- Propanoate metabolism: 16, 30
- Miscellaneous: 16, 31
- Vitamin B2 metabolism: 16, 19
- Thiamine metabolism: 15, 22
- Galactose metabolism: 15, 24
- Vitamin B6 metabolism: 14, 18
- Sulfur metabolism: 14, 23
- CoA synthesis: 13, 11
- Purine synthesis: 13, 14
- Sphingolipid metabolism: 13, 8
- Alanine and aspartate metabolism: 13, 22
- Glutathione metabolism: 12, 22
- Glutamate metabolism: 12, 22
- Tyrosine metabolism: 9, 23
- Butanoate metabolism: 9, 10
- Urea cycle: 9, 21
- Heme synthesis: 9, 11
- Inositol phosphate metabolism: 9, 9
- Ascorbate and aldarate metabolism: 8, 10
- Beta-alanine metabolism: 8, 18
- N-glycan degradation: 8, 8
- Nitrogen metabolism: 7, 6
- Bile acid metabolism: 6, 2
- Plant polysaccharide degradation: 6, 5
- Nucleotide sugar metabolism: 6, 14
- Others: 6, 8
- Vitamin A metabolism: 6, 15
- Methane metabolism: 5, 5
- O-glycan degradation: 5, 2
- Unassigned: 5, 7
- Benzoate degradation: 4, 4
- Aminobenzoate degradation: 4, 7
- Nucleotide salvage pathway: 4, 6
- Phenylpropanoid biosynthesis: 4, 2
- Cholesterol metabolism: 4, 3
- Squalene and cholesterol synthesis: 4, 8
- Geraniol degradation: 4, 11
- Fluorobenzoate degradation: 3, 1
- Tetrahydrobiopterin metabolism: 3, 2
- Primary amine metabolism: 3, 4
- Fatty acid biosynthesis: 3, 2
- Taurine and hypotaurine metabolism: 3, 8
- ROS detoxification: 3, 11
- Zeatin biosynthesis: 2, 2
- Toluene degradation: 2, 3
- Atrazine degradation: 2, 2
- Oxidative phosphorylation: 2, 3
- Steroid metabolism: 2, 4
- Biosynthesis of siderophore group nonribosomal peptides: 2, 2
- Polyketide sugar unit biosynthesis: 2, 1
- Diterpenoid biosynthesis: 2, 1
- tRNA Charging: 2, 3
- Bile acid synthesis: 2, 12
- Histone phosphorylation: 2, 5
- Limonene and pinene degradation: 2, 3
- Naphthalene degradation: 2, 4
- CoA catabolism: 2, 3
- Isoquinoline alkaloid biosynthesis: 2, 2
- Carbon fixation pathways in prokaryotes: 1, 4
- Glycine, serine and threonine metabolism: 1, 1
- Transport, extracellular: 1, 0
- C5-branched dibasic acid metabolism: 1, 1
- Nicotine degradation: 1, 1
- Heparan sulfate degradation: 1, 1
- Glycosphingolipid metabolism: 1, 2
- Arachidonic acid metabolism: 1, 2
- D-Arginine and D-ornithine metabolism: 1, 2
- Cyanoamino acid metabolism: 1, 4
- Lipoate metabolism: 1, 2
- Carbon fixation in photosynthetic organisms: 1, 1
- Selenoamino acid metabolism: 1, 3